Starch and sucrose metabolism in Fusicatenibacter saccharivorans (metagenomic species pangenome msp_0154)
Subsystem of Gut microbiome atlas model msp_0154, a genome-scale metabolic model of Fusicatenibacter saccharivorans (metagenomic species pangenome msp_0154). It holds 17 reactions.
The model file names no subsystems; reactions are grouped by the subsystem or pathway that their identifiers have in BiGG, VMH, KEGG or MetaCyc, so a group may be only a fragment of its pathway.

reaction | equation | compartment | EC | gene rule | PMID
rxn00020: beta-D-Glucoside glucohydrolase | H2O + CELB => 2 beta-D-Glucose | cytosol | 3.2.1.21 | - | -
rxn00222: 1,4-beta-D-Glucan glucohydrolase | H2O + CELB => 2 D-Glucose | cytosol | 3.2.1.74, 3.2.1.21 | - | -
rxn00698: Cellobiose:orthophosphate alpha-D-glucosyltransferase | Phosphate + H+ + CELB <=> D-Glucose + Glucose-1-phosphate | cytosol | 2.4.1.20 | - | -
rxn08126: Amylomaltase (maltotriose) | Maltose + Amylotriose <=> D-Glucose + Maltotetraose | cytosol | 2.4.1.25 | - | -
rxn08127: Amylomaltase (maltotetraose) | Maltose + Maltotetraose <=> D-Glucose + Maltopentaose | cytosol | 2.4.1.25 | - | -
rxn08128: Amylomaltase (maltopentaose) | Maltose + Maltopentaose <=> D-Glucose + Maltohexaose | cytosol | 2.4.1.25 | - | -
rxn00695: ATP:alpha-D-glucose-1-phosphate adenyltransferase | ATP + Glucose-1-phosphate <=> PPi + ADPglucose | cytosol | 2.7.7.27 | - | -
rxn06096: 1,4-alpha-D-Glucan:orthophosphate alpha-D-glucosyltransferase | Phosphate + H+ + Starch <=> Glucose-1-phosphate + Amylose | cytosol | 2.4.1.1 | - | -
rxn01967: beta-D-Glucose 1-phosphate 1,6-phosphomutase | beta-D-Glucose 1-phosphate <=> beta-D-Glucose 6-phosphate | cytosol | 5.4.2.6 | - | -
rxn05899: Protein-N(pai)-phosphohistidine:sugar N(pai)-phosphotransferase | H+ + Sucrose + Protein N-pros-phosphohistidine => 6-Phosphosucrose + Protein histidine | cytosol | 2.7.1.69 | - | -
rxn02760: Sucrose 6-phosphate fructohydrolase | H2O + 6-Phosphosucrose => D-glucose-6-phosphate + D-Fructose | cytosol | 3.2.1.26 | - | -
rxn06094: Dextrin 6-alpha-D-glucanohydrolase | H2O + Starch => D-Glucose + Amylose | cytosol | 3.2.1.33 | - | -
rxn06316: Cyclomaltodextrin dextrin-hydrolase (decyclizing) | H2O + Cyclomaltodextrin => Maltodextrin | cytosol | 3.2.1.54 | - | -
rxn06403: D-Glucoside glucohydrolase | H2O + D-Glucoside => D-Glucose + ROH | cytosol | 3.2.1.21 | - | -
rxn06097: 1,4-alpha-D-Glucan maltohydrolase | Starch => 4 D-Glucose + Maltose | cytosol | 3.2.1.2 | - | -
rxn00022: alpha-D-Glucoside glucohydrolase | H2O + Maltose => 2 D-Glucose | cytosol | 3.2.1.20 | - | -
rxn01134: Maltose alpha-D-glucosylmutase | Maltose <=> TRHL | cytosol | 5.4.99.16 | - | -